Recon 2.2 (macsbio/efmviz): Taurine and hypotaurine metabolism
Organism: an organism or community that the file does not name
11 reactions and 6 genes.

- L-cysteine => 3-sulfino-L-alanine(1-) in the cytoplasm. cysteine oxidase (EC 1.13.11.20), encoded by HGNC:1795.
- 3-sulfino-L-alanine(1-) => hypotaurine in the cytoplasm. 3-Sulfino-L-alanine carboxy-lyase (EC 4.1.1.15), encoded by HGNC:18966 or HGNC:4092 or HGNC:4093.
- 2 hypotaurine => 2 taurine in the cytoplasm. Hypotaurine oxidase, no gene assigned. PMID 15189131. NOTES: SAB mechanism follows uncertain information in PMID 15189131
- taurine [cytoplasm] => taurine [peroxisome]. taurine transport (sodium symport) (cytosol to peroxisome), encoded by HGNC:11052.
- taurine [peroxisome] => taurine [cytoplasm]. taurine transport (sodium symport) (cytosol to peroxisome), encoded by HGNC:11052.
- taurine => hypotaurine in the cytoplasm. hypotaurine:NAD+ oxidoreductase Taurine and hypotaurine metabolism EC:1.8.1.3, no gene assigned.
- hypotaurine => taurine in the cytoplasm. hypotaurine:NAD+ oxidoreductase Taurine and hypotaurine metabolism EC:1.8.1.3, no gene assigned.
- hypotaurine => cysteaminium in the cytoplasm. Cysteamine:oxygen oxidoreductase Taurine and hypotaurine metabolism EC:1.13.11.19, encoded by HGNC:23506.
- cysteaminium => hypotaurine in the cytoplasm. Cysteamine:oxygen oxidoreductase Taurine and hypotaurine metabolism EC:1.13.11.19, encoded by HGNC:23506.
- 2 3-sulfino-L-alanine(1-) => 2 L-cysteate(1-) in the cytoplasm. cysteinesulfinic acid oxidase, no gene assigned. NOTES: as described in Bender (Nutritional biochmeistry of the vitamins, 2nd edition)  MM
- L-cysteate(1-) => taurine in the cytoplasm. 3-Sulfoalanine carboxy-lyase (EC 4.1.1.15), encoded by HGNC:18966 or HGNC:4092 or HGNC:4093.